One subsystem of SRR9220338.asm1 (Gibbons-Lab/2021_microbiome_course_data), a genome-scale metabolic model of an organism or community that the file does not name: 22 reactions and 28 genes.
The model file names no subsystems; reactions are grouped by the subsystem or pathway that their identifiers have in BiGG, VMH, KEGG or MetaCyc, so a group may be only a fragment of its pathway.

1. Alkaline phosphatase (Dihydroneopterin)
   2-Amino-4-hydroxy-6-(erythro-1,2,3-trihydroxypropyl)dihydropteridine triphosphate + 3 H2O → Dihydroneopterin + 2 H+ + 3 Phosphate  (cytosol)
   Genes: k141_205_35

2. GTP cyclohydrolase II
   GTP + 3 H2O → 2 5 Diamino 6 hydroxy 4 5 phosphoribosylamino pyrimidine + Formate + 2 H+ + Diphosphate  (cytosol)
   Genes: k141_79_32

3. ATP:GTP 3'-diphosphotransferase, EC 2.7.6.5
   ATP + GTP → AMP + Guanosine 3'-diphosphate 5'-triphosphate + H+  (cytosol)
   Genes: k141_156_15

4. Hydroxymethylpyrimidine kinase (ATP)
   4-Amino-5-hydroxymethyl-2-methylpyrimidine + ATP → 4-Amino-2-methyl-5-phosphomethylpyrimidine + ADP + H+  (cytosol)
   Genes: k141_198_6

5. 6-hydroxymethyl-dihydropterin pyrophosphokinase
   6-hydroxymethyl dihydropterin + ATP → 6-hydroxymethyl-dihydropterin pyrophosphate + AMP + H+  (cytosol)
   Genes: k141_31_9

6. Lipoate-ATP adenylate transferase
   ATP + H+ + Lipoate → Lipoyl-AMP + Diphosphate  (cytosol)
   Genes: k141_176_26

7. Nicotinamide ribonucleotide phosphohydrolase
   H2O + NMN → Phosphate + N Ribosylnicotinamide  (cytosol)
   Genes: k141_20_29

8. Purine-nucleoside phosphorylase
   Phosphate + N Ribosylnicotinamide ⇌ Nicotinamide + Alpha-D-Ribose 1-phosphate + H+  (cytosol)
   Genes: k141_176_28

9. Nucleotide phosphatase
   Nicotinate D-ribonucleoside + Phosphate ⇌ Nicotinate + Alpha-D-Ribose 1-phosphate + H+  (cytosol)
   Genes: k141_176_28

10. Pantothenate synthase
   Beta-Alanine + ATP + (R)-Pantoate → AMP + (R)-Pantothenate + Diphosphate + H+  (cytosol)
   Genes: k141_221_3

11. Phosphopantothenate-cysteine ligase
   D-4'-Phosphopantothenate + CTP + L-Cysteine → N-((R)-4-Phosphopantothenoyl)-L-cysteine + CMP + Diphosphate + H+  (cytosol)
   Genes: k141_156_27

12. Pyridoxal kinase
   ATP + Pyridoxal → ADP + Pyridoxal 5'-phosphate + H+  (cytosol)
   Genes: k141_198_6

13. Riboflavin synthase
   4-(1-D-Ribitylamino)-5-aminouracil + 3,4-dihydroxy-2-butanone 4-phosphate → 6,7-Dimethyl-8-(1-D-ribityl)lumazine + 2 H2O + Phosphate  (cytosol)
   Genes: k141_223_32

14. Staphyloferrin A Mediated Iron Acquisition
   Fe2+ + Staphyloferrin A ⇌ Iron bound extracellular staphyloferrin A  (extracellular space)
   Genes: k141_208_38 and k141_208_40 and k141_79_50

15. Staphyloferrin B Mediated Iron Acquisition
   Fe2+ + Staphyloferrin B ⇌ Iron bound extracellular staphyloferrin B  (extracellular space)
   Genes: k141_208_38 and k141_208_40 and k141_79_50

16. Superoxide dismutase
   2 Superoxide anion + 2 H+ → Hydrogen peroxide + O2  (cytosol)
   Genes: k141_20_65

17. Hydrogen peroxide reductase (thioredoxin), EC 1.11.1.15, 1.11.1.16
   Hydrogen peroxide + Reduced thioredoxin → 2 H2O + Oxidized thioredoxin  (cytosol)
   Genes: k141_123_19 or k141_208_22 or k141_95_16 or (k141_103_23 and k141_237_16) or (k141_103_23 and k141_240_63) or (k141_103_23 and k141_95_16) or (k141_123_19 and k141_208_22) or (k141_208_22 and k141_95_16) or (k141_208_21 and k141_208_22 and k141_240_63) or (k141_208_21 and k141_208_22 and k141_95_16)

18. Thiazole phosphate synthesis
   ATP + L-Cysteine + 1-deoxy-D-xylulose 5-phosphate + L-Tyrosine → 4-Hydroxy-benzyl alcohol + 4-Methyl-5-(2-phosphoethyl)-thiazole + L-Alanine + AMP + CO2 + H2O + Diphosphate + H+  (cytosol)
   Genes: k141_240_9

19. Uroporphyrinogen methyltransferase
   2 S-Adenosyl-L-methionine + Uroporphyrinogen III → 2 S-Adenosyl-L-homocysteine + Dihydrosirohydrochlorin + H+  (cytosol)
   Genes: k141_145_31

20. Glycine-cleavage complex
   GcvH N6-(lipoyl)lysine + Glycine + H+ → CO2 + S-Aminomethyldihydrolipoylprotein (gcvH)  (cytosol)
   Genes: k141_122_22 and k141_122_23

21. Glycine cleavage complex
   S-Aminomethyldihydrolipoylprotein (gcvH) + 5,6,7,8-Tetrahydrofolate → Dihydrolipolprotein (gcvH) + 5,10-Methylenetetrahydrofolate + Ammonium  (cytosol)
   Genes: k141_122_21 and k141_122_22

22. Glycine-cleavage complex
   Dihydrolipolprotein (gcvH) + NAD+ ⇌ GcvH N6-(lipoyl)lysine + H+ + NADH  (cytosol)
   Genes: k141_122_22 and k141_221_21

Genes: k141_205_35, k141_122_22, k141_122_23, k141_122_21, k141_221_21, k141_79_32, k141_156_15, k141_198_6, k141_31_9, k141_176_26, k141_20_29, k141_176_28, k141_221_3, k141_156_27, k141_223_32, k141_208_38, k141_208_40, k141_79_50, k141_20_65, k141_123_19, k141_208_22, k141_95_16, k141_103_23, k141_237_16, k141_240_63, k141_208_21, k141_240_9, k141_145_31

Subsystem: Cofactor and Prosthetic Group Metabolism